One subsystem of HOT1A3_NCBI_EC_numbers_nogap_model_SEED_model (wosnat/HOT1A3-model), a genome-scale metabolic model of an organism or community that the file does not name: 8 reactions and 6 genes.
The model file names no subsystems; reactions are grouped by the subsystem or pathway that their identifiers have in BiGG, VMH, KEGG or MetaCyc, so a group may be only a fragment of its pathway.

- 3-Hydroxyisovaleryl-CoA ⇌ H2O + H+ + Dimethylacryloyl-CoA in the cytosol_0. 3-Hydroxyisopentyl-CoA hydro-lyase (EC 4.2.1.17), encoded by ACZ81_RS06160.
- NAD + 2-methyl-3-hydroxy-butyryl-CoA ⇌ NADH + H+ + 2-Methylacetoacetyl-CoA in the cytosol_0. (2S,3S)-3-hydroxy-2-methylbutanoyl-CoA:NAD+ oxidoreductase (EC 1.1.1.178, 1.1.1.35), encoded by ACZ81_RS06160.
- Acetyl-CoA + Propionyl-CoA ⇌ CoA + 2-Methylacetoacetyl-CoA in the cytosol_0. acetyl CoA propanoyl CoA 2 C acetyltransferase (EC 2.3.1.16, 2.3.1.9), encoded by ACZ81_RS08655 or ACZ81_RS08280 or ACZ81_RS02645 or ACZ81_RS06155.
- 2-Oxoglutarate + L-Isoleucine ⇌ L-Glutamate + 3MOP in the cytosol_0. L-Isoleucine:2-oxoglutarate aminotransferase (EC 2.6.1.42), encoded by ACZ81_RS01625.
- 2-Oxoglutarate + L-Valine ⇌ L-Glutamate + 3-Methyl-2-oxobutanoate in the cytosol_0. L-Valine:2-oxoglutarate aminotransferase (EC 2.6.1.42, 2.6.1.6), encoded by ACZ81_RS01625.
- 2-Oxoglutarate + L-Leucine ⇌ L-Glutamate + 4MOP in the cytosol_0. L-Leucine:2-oxoglutarate aminotransferase (EC 2.6.1.42, 2.6.1.6, 2.6.1.67), encoded by ACZ81_RS01625.
- H2O + Methacrylyl-CoA ⇌ (S)-3-Hydroxyisobutyryl-CoA in the cytosol_0. (S)-3-Hydroxyisobutyryl-CoA hydro-lyase (EC 4.2.1.17), encoded by ACZ81_RS06160.
- 2-methyl-3-hydroxy-butyryl-CoA ⇌ H2O + Tiglyl-CoA in the cytosol_0. (2S,3S)-3-Hydroxy-2-methylbutanoyl-CoA hydro-liase (EC 4.2.1.17), encoded by ACZ81_RS06160.

Genes: ACZ81_RS06160, ACZ81_RS01625, ACZ81_RS08655, ACZ81_RS08280, ACZ81_RS02645, ACZ81_RS06155

Subsystem: Valine, leucine and isoleucine degradation